Transport, Outer Membrane Porin in an organism or community that the file does not name
Subsystem of Lucifera_butyrica_MS2 (morganerobert/Lucifera-Butyrica-GEM), a genome-scale metabolic model of an organism or community that the file does not name. It holds 4 reactions and 4 genes.
The model file names no subsystems; reactions are grouped by the subsystem or pathway that their identifiers have in BiGG, VMH, KEGG or MetaCyc, so a group may be only a fragment of its pathway.

reaction | equation | compartment | EC | gene rule | PMID
Ammonia transport via diffusion | NH3 [extracellular space] <-> NH3 [cytosol] | several | - | LUCIF_RS12825 and LUCIF_RS09325 | -
iron (II) transport via diffusion (extracellular to periplasm) | Fe2+ [cytosol] <-> Fe2+ [extracellular space] | several | - | LUCIF_RS14500 and LUCIF_RS07120 | -
tryptophan uptake | L-Tryptophan [extracellular space] -> L-Tryptophan [cytosol] | several | - | - | -
Branched chain amino acid:H+ symporter (Valine) | L-Valine [extracellular space] -> L-Valine [cytosol] | several | - | - | -